One subsystem of Path2Models BMID000000140289, a genome-scale metabolic model of Azoarcus sp. (strain BH72): 8 reactions and 21 genes.
The model assigns no subsystems; reactions are grouped by the KEGG pathway of their KEGG reaction, so a group may be only a fragment of its pathway. Arrows are two-way because the pipeline did not curate directions.

- H(+) + beta-D-glucose 6-phosphate(2-) + ADP ⇌ ATP + D-glucopyranose in the intracellular. ATP:D-glucose 6-phosphotransferase (EC 2.7.1.1, 2.7.1.2), encoded by azo1800 or azo2313.
- H(+) + dTDP-4-dehydro-6-deoxy-L-mannose(2-) + NADPH ⇌ NADP(+) + dTDP-6-deoxy-beta-L-mannose in the intracellular. dTDP-6-deoxy-L-talose:NADP+ 4-oxidoreductase (EC 1.1.1.133, 1.1.1.134), encoded by azo1876 or MetaCyc_GCO7_2122_MONOMER.
- dTDP-4-dehydro-6-deoxy-L-mannose(2-) ⇌ dTDP-4-dehydro-6-deoxy-alpha-D-glucose in the intracellular. dTDP-4-dehydro-6-deoxy-D-glucose 3,5-epimerase (EC 5.1.3.13), encoded by azo1874 or MetaCyc_GCO7_2120_MONOMER.
- H2O + dTDP-4-dehydro-6-deoxy-alpha-D-glucose ⇌ dTDP-alpha-D-glucose in the intracellular. dTDPglucose 4,6-hydro-lyase (EC 4.2.1.46), encoded by azo0026 or azo1802 or azo1877 or MetaCyc_GCO7_273_MONOMER or MetaCyc_GCO7_2048_MONOMER or MetaCyc_GCO7_2123_MONOMER.
- H(+) + diphosphate(3-) + dTDP-alpha-D-glucose ⇌ H(+) + dTTP(3-) + alpha-D-glucose 1-phosphate(2-) in the intracellular. dTTP:alpha-D-glucose-1-phosphate thymidylyltransferase (EC 2.7.7.24, 2.7.7.33), encoded by azo1875 or MetaCyc_GCO7_2121_MONOMER.
- beta-D-glucose 6-phosphate(2-) ⇌ alpha-D-glucose 1-phosphate(2-) in the intracellular. alpha-D-Glucose 1-phosphate 1,6-phosphomutase (EC 5.4.2.2, 5.4.2.5), encoded by azo2778.
- beta-D-glucose 6-phosphate(2-) ⇌ 1D-myo-inositol 3-phosphate(2-) in the intracellular. 1D-myo-inositol-3-phosphate lyase (isomerizing) (EC 5.5.1.4), no gene assigned.
- H2O + 1D-myo-inositol 3-phosphate(2-) ⇌ myo-inositol + phosphate in the intracellular. 1D-myo-Inositol 3-phosphate phosphohydrolase (EC 3.1.3.25), encoded by azo2021 or azo2833 or azo3824 or MetaCyc_GCO7_2267_MONOMER or MetaCyc_GCO7_3078_MONOMER or MetaCyc_GCO7_4069_MONOMER.

Genes: azo1800, azo2313, azo2021, azo2833, azo3824, MetaCyc_GCO7_2267_MONOMER, MetaCyc_GCO7_3078_MONOMER, MetaCyc_GCO7_4069_MONOMER, azo1876, MetaCyc_GCO7_2122_MONOMER, azo1874, MetaCyc_GCO7_2120_MONOMER, azo0026, azo1802, azo1877, MetaCyc_GCO7_273_MONOMER, MetaCyc_GCO7_2048_MONOMER, MetaCyc_GCO7_2123_MONOMER, azo1875, MetaCyc_GCO7_2121_MONOMER, azo2778

Subsystem: Streptomycin biosynthesis